A KEGG organism pathway
Organism: Francisella sp. LA112445 (Prokaryotes > Bacteria > other Gammaproteobacteria > Francisella) (part 2 of 5)
Projected from a reference pathway through KEGG orthologs, so not all of it need apply to this organism.

## Reaction sequence 13
(2) Xanthosine 5'-phosphate <=> GMP. ATP + Xanthosine 5'-phosphate + Ammonia <=> AMP + Diphosphate + GMP (R01230, EC 6.3.5.2). Catalysed by GMP synthase (glutamine-hydrolysing): guaA (FIP56_05820). Alternatively: ATP + Xanthosine 5'-phosphate + L-Glutamine + H2O <=> AMP + Diphosphate + GMP + L-Glutamate (R01231, EC 6.3.5.2). Catalysed by GMP synthase (glutamine-hydrolysing): guaA.
(3) GMP <=> GDP. ATP + GMP <=> ADP + GDP (R00332, EC 2.7.4.8). Catalysed by guanylate kinase: FIP56_06390.
(4) GDP <=> GTP. ATP + GDP <=> ADP + GTP (R00330, EC 2.7.4.6). Catalysed by nucleoside-diphosphate kinase: FIP56_01405.

## Reaction sequence 14
(1) UMP <=> UDP. ATP + UMP <=> ADP + UDP (R00158, EC 2.7.4.22). Catalysed by uridylate kinase: FIP56_01145.
(2) UDP <=> UTP. ATP + UDP <=> ADP + UTP (R00156, EC 2.7.4.6). Catalysed by nucleoside-diphosphate kinase: FIP56_01405.
(3) UTP <=> CTP. ATP + UTP + Ammonia <=> ADP + Orthophosphate + CTP (R00571, EC 6.3.4.2). Catalysed by CTP synthase: FIP56_01400. Alternatively: ATP + UTP + L-Glutamine + H2O <=> ADP + Orthophosphate + CTP + L-Glutamate (R00573, EC 6.3.4.2). Catalysed by CTP synthase: FIP56_01400.
(4) CTP <=> CDP. ATP + CDP <=> ADP + CTP (R00570, EC 2.7.4.6). Catalysed by nucleoside-diphosphate kinase: FIP56_01405.

## Reaction sequence 15
(1) D-Glucuronate <=> D-Fructuronate (R01482, EC 5.3.1.12). Catalysed by glucuronate isomerase: uxaC (FIP56_05760).
(2) D-Fructuronate <=> D-Mannonate. D-Mannonate + NAD+ <=> D-Fructuronate + NADH + H+ (R02454, EC 1.1.1.57). Catalysed by fructuronate reductase: FIP56_05740.
(3) D-Mannonate <=> 2-Dehydro-3-deoxy-D-gluconate. D-Mannonate <=> 2-Dehydro-3-deoxy-D-gluconate + H2O (R05606, EC 4.2.1.8). Catalysed by mannonate dehydratase: uxuA (FIP56_05745).
(4) 2-Dehydro-3-deoxy-D-gluconate <=> 2-Dehydro-3-deoxy-6-phospho-D-gluconate. ATP + 2-Dehydro-3-deoxy-D-gluconate <=> ADP + 2-Dehydro-3-deoxy-6-phospho-D-gluconate (R01541, EC 2.7.1.45). Catalysed by 2-dehydro-3-deoxygluconokinase: FIP56_05750.
(5) 2-Dehydro-3-deoxy-6-phospho-D-gluconate <=> Pyruvate + D-Glyceraldehyde 3-phosphate. 2-Dehydro-3-deoxy-6-phospho-D-gluconate <=> D-Glyceraldehyde 3-phosphate + Pyruvate (R05605, EC 4.1.2.14). Catalysed by 2-dehydro-3-deoxyphosphogluconate aldolase / (4S)-4-hydroxy-2-oxoglutarate aldolase: eda (FIP56_05755).

## Reaction sequence 16
(1) D-Fructose 6-phosphate + D-Glyceraldehyde 3-phosphate <=> D-Erythrose 4-phosphate + D-Xylulose 5-phosphate (R01067, EC 2.2.1.1). Catalysed by transketolase: tkt (FIP56_07445).
(2) D-Erythrose 4-phosphate + D-Fructose 6-phosphate <=> Sedoheptulose 7-phosphate + D-Glyceraldehyde 3-phosphate. Sedoheptulose 7-phosphate + D-Glyceraldehyde 3-phosphate <=> D-Erythrose 4-phosphate + D-Fructose 6-phosphate (R08575, EC 2.2.1.2). Catalysed by transaldolase: tal (FIP56_06185).
(3) Sedoheptulose 7-phosphate + D-Glyceraldehyde 3-phosphate <=> D-Ribose 5-phosphate + D-Xylulose 5-phosphate (R01641, EC 2.2.1.1). Catalysed by transketolase: tkt.
(4) D-Xylulose 5-phosphate <=> D-Ribulose 5-phosphate. D-Ribulose 5-phosphate <=> D-Xylulose 5-phosphate (R01529, EC 5.1.3.1). Catalysed by ribulose-phosphate 3-epimerase: rpe (FIP56_07015).
(5) D-Ribulose 5-phosphate <=> D-Ribose 5-phosphate. D-Ribose 5-phosphate <=> D-Ribulose 5-phosphate (R01056, EC 5.3.1.6). Catalysed by ribose 5-phosphate isomerase A: rpiA (FIP56_06850).

## Reaction sequence 17
(1) Pantothenate <=> D-4'-Phosphopantothenate. ATP + Pantothenate <=> ADP + D-4'-Phosphopantothenate (R03018, EC 2.7.1.33). Catalysed by type III pantothenate kinase: FIP56_07555, FIP56_09145.
(2) D-4'-Phosphopantothenate <=> (R)-4'-Phosphopantothenoyl-L-cysteine. CTP + D-4'-Phosphopantothenate + L-Cysteine <=> CMP + Diphosphate + (R)-4'-Phosphopantothenoyl-L-cysteine (R04231, EC 6.3.2.5). Catalysed by phosphopantothenoylcysteine decarboxylase / phosphopantothenate---cysteine ligase: coaBC (FIP56_04945).
(3) (R)-4'-Phosphopantothenoyl-L-cysteine <=> Pantetheine 4'-phosphate. (R)-4'-Phosphopantothenoyl-L-cysteine <=> Pantetheine 4'-phosphate + CO2 (R03269, EC 4.1.1.36). Catalysed by phosphopantothenoylcysteine decarboxylase / phosphopantothenate---cysteine ligase: coaBC.
(4) Pantetheine 4'-phosphate <=> Dephospho-CoA. ATP + Pantetheine 4'-phosphate <=> Diphosphate + Dephospho-CoA (R03035, EC 2.7.7.3). Catalysed by pantetheine-phosphate adenylyltransferase: coaD (FIP56_04105).
(5) Dephospho-CoA <=> CoA. ATP + Dephospho-CoA <=> ADP + CoA (R00130, EC 2.7.1.24). Catalysed by dephospho-CoA kinase: FIP56_08530.

## Reaction sequence 18
(1) Pimeloyl-[acyl-carrier protein] <=> 8-Amino-7-oxononanoate. Pimeloyl-[acyl-carrier protein] + L-Alanine <=> 8-Amino-7-oxononanoate + Acyl-carrier protein + CO2 (R10124, EC 2.3.1.47). Catalysed by 8-amino-7-oxononanoate synthase: FIP56_05180.
(2) New starting compound: Pimeloyl-CoA <=> 8-Amino-7-oxononanoate. Pimeloyl-CoA + L-Alanine <=> 8-Amino-7-oxononanoate + CoA + CO2 (R03210, EC 2.3.1.47). Catalysed by 8-amino-7-oxononanoate synthase: FIP56_05180.
(3) 8-Amino-7-oxononanoate <=> 7,8-Diaminononanoate. S-Adenosyl-L-methionine + 8-Amino-7-oxononanoate <=> S-Adenosyl-4-methylthio-2-oxobutanoate + 7,8-Diaminononanoate (R03231, EC 2.6.1.62). Catalysed by adenosylmethionine---8-amino-7-oxononanoate aminotransferase: bioA (FIP56_05190).
(4) 7,8-Diaminononanoate <=> Dethiobiotin. ATP + 7,8-Diaminononanoate + CO2 <=> ADP + Orthophosphate + Dethiobiotin (R03182, EC 6.3.3.3). Catalysed by dethiobiotin synthetase: bioD (FIP56_05170).
(5) Dethiobiotin <=> Biotin. Dethiobiotin + Sulfur donor + 2 S-Adenosyl-L-methionine + 2 e- + 2 H+ <=> Biotin + 2 L-Methionine + 2 5'-Deoxyadenosine (R01078, EC 2.8.1.6). Catalysed by biotin synthase: bioB (FIP56_05185).

## Reaction sequence 19
(1) IMP <=> N6-(1,2-Dicarboxyethyl)-AMP. GTP + IMP + L-Aspartate <=> GDP + Orthophosphate + N6-(1,2-Dicarboxyethyl)-AMP (R01135, EC 6.3.4.4). Catalysed by adenylosuccinate synthase: FIP56_00850.
(2) N6-(1,2-Dicarboxyethyl)-AMP <=> AMP. N6-(1,2-Dicarboxyethyl)-AMP <=> Fumarate + AMP (R01083, EC 4.3.2.2). Catalysed by adenylosuccinate lyase: FIP56_09640.
(3) AMP <=> ADP. ATP + AMP <=> 2 ADP (R00127, EC 2.7.4.3). Catalysed by adenylate kinase: FIP56_04880.
(4) ADP <=> ATP. ATP + NDP <=> ADP + Nucleoside triphosphate (R00331, EC 2.7.4.6). Catalysed by nucleoside-diphosphate kinase: FIP56_01405.

## Reaction sequence 20
(1) D-Ribulose 5-phosphate <=> D-Arabinose 5-phosphate. D-Arabinose 5-phosphate <=> D-Ribulose 5-phosphate (R01530, EC 5.3.1.13). Catalysed by arabinose-5-phosphate isomerase: FIP56_07020.
(2) D-Arabinose 5-phosphate <=> 3-Deoxy-D-manno-octulosonate 8-phosphate. 3-Deoxy-D-manno-octulosonate 8-phosphate + Orthophosphate <=> Phosphoenolpyruvate + D-Arabinose 5-phosphate + H2O (R03254, EC 2.5.1.55). Catalysed by 2-dehydro-3-deoxyphosphooctonate aldolase (KDO 8-P synthase): FIP56_03490.
(3) 3-Deoxy-D-manno-octulosonate 8-phosphate <=> 3-Deoxy-D-manno-octulosonate. 3-Deoxy-D-manno-octulosonate 8-phosphate + H2O <=> 3-Deoxy-D-manno-octulosonate + Orthophosphate (R03350, EC 3.1.3.45). Catalysed by 3-deoxy-D-manno-octulosonate 8-phosphate phosphatase (KDO 8-P phosphatase): FIP56_05915.
(4) 3-Deoxy-D-manno-octulosonate <=> CMP-3-deoxy-D-manno-octulosonate. CTP + 3-Deoxy-D-manno-octulosonate <=> Diphosphate + CMP-3-deoxy-D-manno-octulosonate (R03351, EC 2.7.7.38). Catalysed by 3-deoxy-manno-octulosonate cytidylyltransferase (CMP-KDO synthetase): kdsB (FIP56_06440).

## Reaction sequence 21
(1) Glycine + Lipoylprotein <=> [Protein]-S8-aminomethyldihydrolipoyllysine + CO2 (R03425, EC 1.4.4.2). Catalysed by glycine cleavage system P protein (glycine dehydrogenase) subunit 1: FIP56_08240; glycine cleavage system P protein (glycine dehydrogenase) subunit 2: FIP56_08235.
(2) [Protein]-S8-aminomethyldihydrolipoyllysine + Tetrahydrofolate <=> Dihydrolipoylprotein + 5,10-Methylenetetrahydrofolate + Ammonia (R04125, EC 2.1.2.10). Catalysed by glycine cleavage system T protein (aminomethyltransferase): gcvT (FIP56_08250).
(3) Dihydrolipoylprotein <=> Lipoylprotein. Dihydrolipoylprotein + NAD+ <=> Lipoylprotein + NADH + H+ (R03815, EC 1.8.1.4). Catalysed by dihydrolipoyl dehydrogenase: lpdA.
(4) From the substrate of step 2: Glycine + Tetrahydrofolate <=> Ammonia + 5,10-Methylenetetrahydrofolate. Glycine + Tetrahydrofolate + NAD+ <=> 5,10-Methylenetetrahydrofolate + Ammonia + CO2 + NADH + H+ (R01221, EC 1.4.1.27). Catalysed by glycine cleavage system P protein (glycine dehydrogenase) subunit 1: FIP56_08240; glycine cleavage system P protein (glycine dehydrogenase) subunit 2: FIP56_08235; dihydrolipoyl dehydrogenase: lpdA; glycine cleavage system T protein (aminomethyltransferase): gcvT; glycine cleavage system H protein: gcvH (FIP56_06920), gcvH (FIP56_08245).

## Reaction sequence 22
(1) D-Galactose <=> alpha-D-Galactose (R10619, EC 5.1.3.3). Catalysed by aldose 1-epimerase: FIP56_04950.
(2) alpha-D-Galactose <=> alpha-D-Galactose 1-phosphate. ATP + alpha-D-Galactose <=> ADP + alpha-D-Galactose 1-phosphate (R01092, EC 2.7.1.6). Catalysed by galactokinase: FIP56_06420.
(3) alpha-D-Galactose 1-phosphate + UDP-glucose <=> UDP-alpha-D-galactose + D-Glucose 1-phosphate. UDP-glucose + alpha-D-Galactose 1-phosphate <=> D-Glucose 1-phosphate + UDP-alpha-D-galactose (R00955, EC 2.7.7.12). Catalysed by UDPglucose--hexose-1-phosphate uridylyltransferase: FIP56_06415.
(4) UDP-alpha-D-galactose <=> UDP-glucose. UDP-glucose <=> UDP-alpha-D-galactose (R00291, EC 5.1.3.2). Catalysed by UDP-glucose 4-epimerase: galE (FIP56_07010).

## Reaction sequence 23
(1) 3-Methyl-2-oxobutanoic acid + Acetyl-CoA <=> alpha-Isopropylmalate. alpha-Isopropylmalate + CoA <=> Acetyl-CoA + 3-Methyl-2-oxobutanoic acid + H2O (R01213, EC 2.3.3.13). Catalysed by 2-isopropylmalate synthase: FIP56_00215.
(2) alpha-Isopropylmalate => (2R,3S)-3-Isopropylmalate. alpha-Isopropylmalate <=> 2-Isopropylmaleate + H2O (R03968, EC 4.2.1.33). Catalysed by 3-isopropylmalate/(R)-2-methylmalate dehydratase large subunit: leuC (FIP56_00210); 3-isopropylmalate/(R)-2-methylmalate dehydratase small subunit: leuD (FIP56_00205). Then: (2R,3S)-3-Isopropylmalate <=> 2-Isopropylmaleate + H2O (R04001, EC 4.2.1.33). Catalysed by 3-isopropylmalate/(R)-2-methylmalate dehydratase large subunit: leuC; 3-isopropylmalate/(R)-2-methylmalate dehydratase small subunit: leuD.
(3) (2R,3S)-3-Isopropylmalate <=> 4-Methyl-2-oxopentanoate. (2R,3S)-3-Isopropylmalate + NAD+ <=> (2S)-2-Isopropyl-3-oxosuccinate + NADH + H+ (R04426, EC 1.1.1.85). Catalysed by 3-isopropylmalate dehydrogenase: leuB (FIP56_00200). Then: 4-Methyl-2-oxopentanoate + CO2 <=> (2S)-2-Isopropyl-3-oxosuccinate (R01652). Non-enzymatic.

## Reaction sequence 24 (genes listed for only part of it)
(1) Acetyl-CoA <=> Malonyl-CoA. ATP + Acetyl-CoA + HCO3- <=> ADP + Orthophosphate + Malonyl-CoA (R00742, EC 6.4.1.2). Catalysed by acetyl-CoA carboxylase, biotin carboxylase subunit: accC (FIP56_03195); acetyl-CoA carboxylase carboxyl transferase subunit alpha: FIP56_08595; acetyl-CoA carboxylase carboxyl transferase subunit beta: FIP56_01410; acetyl-CoA carboxylase biotin carboxyl carrier protein: FIP56_03200.
(2) Malonyl-CoA <=> Malonyl-[acyl-carrier protein]. Malonyl-CoA + Acyl-carrier protein <=> CoA + Malonyl-[acyl-carrier protein] (R01626, EC 2.3.1.39). Catalysed by [acyl-carrier-protein] S-malonyltransferase: fabD (FIP56_07470).
(3) From the substrate of step 1: Acetyl-CoA <=> Acetyl-[acyl-carrier protein]. Reaction R01624. No gene is listed for this step.
(4) Acetyl-[acyl-carrier protein] + Malonyl-[acyl-carrier protein] <=> Acetoacetyl-[acp]. Reaction R04355 (fabF), as in step 1 of reaction sequence 1.
  Alternative to steps 3-4: Acetyl-CoA + Malonyl-[acyl-carrier protein] <=> Acetoacetyl-[acp]. Acetyl-CoA + Malonyl-[acyl-carrier protein] <=> Acetoacetyl-[acp] + CoA + CO2 (R10707, EC 2.3.1.180). Catalysed by 3-oxoacyl-[acyl-carrier-protein] synthase III: FIP56_07465.

## Reaction sequence 25 (genes listed for only part of it)
(1) D-Glucose 1-phosphate <=> UDP-glucose. UTP + D-Glucose 1-phosphate <=> Diphosphate + UDP-glucose (R00289, EC 2.7.7.9). Catalysed by UTP--glucose-1-phosphate uridylyltransferase: galU (FIP56_04775).
(2) UDP-glucose <=> Amylose. Reaction R00292. No gene is listed for this step.
(3) From the substrate of step 1: D-Glucose 1-phosphate <=> ADP-glucose. ATP + D-Glucose 1-phosphate <=> Diphosphate + ADP-glucose (R00948, EC 2.7.7.27). Catalysed by glucose-1-phosphate adenylyltransferase: glgC (FIP56_08180).
(4) ADP-glucose <=> Amylose. ADP-glucose + Amylose <=> ADP + Amylose (R02421, EC 2.4.1.21). Catalysed by starch synthase: glgA (FIP56_08175).
(5) Amylose <=> Starch (R02110, EC 2.4.1.18). Catalysed by 1,4-alpha-glucan branching enzyme: glgB (FIP56_08190).

## Reaction sequence 26
(1) Octanoyl-[acp] <=> [Lipoyl-carrier protein E2]-N6-octanoyl-L-lysine. Octanoyl-[acp] + Lipoyl-carrier protein E2 <=> [Lipoyl-carrier protein E2]-N6-octanoyl-L-lysine + Acyl-carrier protein (R12427, EC 2.3.1.181). Catalysed by lipoyl(octanoyl) transferase: lipB (FIP56_05935).
(2) [Lipoyl-carrier protein E2]-N6-octanoyl-L-lysine <=> Enzyme N6-(dihydrolipoyl)lysine. [Lipoyl-carrier protein E2]-N6-octanoyl-L-lysine + [Fe-S] cluster scaffold protein carrying a [4Fe-4S]2+ cluster + 2 S-Adenosyl-L-methionine + 2 Reduced [2Fe-2S] ferredoxin + 8 H+ <=> Enzyme N6-(dihydrolipoyl)lysine + [Fe-S] cluster scaffold protein + 2 Hydrogen sulfide + 4 Fe2+ + 2 L-Methionine + 2 5'-Deoxyadenosine + 2 Oxidized [2Fe-2S] ferredoxin (R12423, EC 2.8.1.8). Catalysed by lipoyl synthase: lipA (FIP56_04445).
(3) From the substrate of step 1: Octanoyl-[acp] <=> [Glycine cleavage system H]-N6-octanoyl-L-lysine. Octanoyl-[acp] + Glycine cleavage system H <=> [Glycine cleavage system H]-N6-octanoyl-L-lysine + Acyl-carrier protein (R12428, EC 2.3.1.181). Catalysed by lipoyl(octanoyl) transferase: lipB.
(4) [Glycine cleavage system H]-N6-octanoyl-L-lysine <=> Dihydrolipoylprotein. [Glycine cleavage system H]-N6-octanoyl-L-lysine + [Fe-S] cluster scaffold protein carrying a [4Fe-4S]2+ cluster + 2 S-Adenosyl-L-methionine + 2 Reduced [2Fe-2S] ferredoxin + 8 H+ <=> Dihydrolipoylprotein + [Fe-S] cluster scaffold protein + 2 Hydrogen sulfide + 4 Fe2+ + 2 L-Methionine + 2 5'-Deoxyadenosine + 2 Oxidized [2Fe-2S] ferredoxin (R12424, EC 2.8.1.8). Catalysed by lipoyl synthase: lipA.

## Reaction sequence 27
(1) UDP-N-acetyl-alpha-D-glucosamine <=> UDP-N-acetyl-2-amino-2-deoxy-D-glucuronate. UDP-N-acetyl-alpha-D-glucosamine + 2 NAD+ + H2O <=> UDP-N-acetyl-2-amino-2-deoxy-D-glucuronate + 2 NADH + 2 H+ (R00421, EC 1.1.1.136). Catalysed by UDP-N-acetyl-D-glucosamine/UDP-N-acetyl-D-galactosamine dehydrogenase: FIP56_02745.
(2) UDP-N-acetyl-2-amino-2-deoxy-D-glucuronate <=> UDP-N-acetyl-D-galactosaminuronic acid (R08706, EC 5.1.3.45). Catalysed by UDP-N-acetylglucosamine/UDP-N-acetyl-alpha-D-glucosaminouronate 4-epimerase: FIP56_02750.
(3) From the substrate of step 1: UDP-N-acetyl-alpha-D-glucosamine <=> UDP-N-acetyl-D-galactosamine (R00418, EC 5.1.3.7). Catalysed by UDP-N-acetylglucosamine/UDP-N-acetyl-alpha-D-glucosaminouronate 4-epimerase: FIP56_02750.
(4) UDP-N-acetyl-D-galactosamine <=> UDP-N-acetyl-D-galactosaminuronic acid. UDP-N-acetyl-D-galactosamine + 2 NAD+ + H2O <=> UDP-N-acetyl-D-galactosaminuronic acid + 2 NADH + 2 H+ (R06894, EC 1.1.1.-). Catalysed by UDP-N-acetyl-D-glucosamine/UDP-N-acetyl-D-galactosamine dehydrogenase: FIP56_02745.

## Reaction sequence 28
(1) GDP-mannose <=> GDP-4-dehydro-6-deoxy-D-mannose. GDP-mannose <=> GDP-4-dehydro-6-deoxy-D-mannose + H2O (R00888, EC 4.2.1.47). Catalysed by GDPmannose 4,6-dehydratase: gmd (FIP56_03860).
(2) GDP-4-dehydro-6-deoxy-D-mannose <=> GDP-4-dehydro-3,6-dideoxy-alpha-D-mannose. GDP-4-dehydro-6-deoxy-D-mannose + L-Glutamate <=> GDP-4-dehydro-3,6-dideoxy-alpha-D-mannose + 2-Oxoglutarate + Ammonia (R11409, EC 4.2.1.168). Catalysed by GDP-4-dehydro-6-deoxy-alpha-D-mannose 3-dehydratase: FIP56_03870.
(3) GDP-4-dehydro-3,6-dideoxy-alpha-D-mannose <=> GDP-beta-L-colitose. GDP-beta-L-colitose + NAD+ <=> GDP-4-dehydro-3,6-dideoxy-alpha-D-mannose + NADH + H+ (R10420, EC 1.1.1.356). Catalysed by GDP-L-colitose synthase: FIP56_03865. Alternatively: GDP-beta-L-colitose + NADP+ <=> GDP-4-dehydro-3,6-dideoxy-alpha-D-mannose + NADPH + H+ (R10421, EC 1.1.1.356). Catalysed by GDP-L-colitose synthase: FIP56_03865.

## Reaction sequence 29
(1) 3-Phospho-D-glycerate <=> 3-Phosphonooxypyruvate. 3-Phospho-D-glycerate + NAD+ <=> 3-Phosphonooxypyruvate + NADH + H+ (R01513, EC 1.1.1.95). Catalysed by D-3-phosphoglycerate dehydrogenase / 2-oxoglutarate reductase: serA (FIP56_03915).
(2) 3-Phosphonooxypyruvate <=> O-Phospho-L-serine. O-Phospho-L-serine + 2-Oxoglutarate <=> 3-Phosphonooxypyruvate + L-Glutamate (R04173, EC 2.6.1.52). Catalysed by phosphoserine aminotransferase: serC (FIP56_06075).
(3) O-Phospho-L-serine <=> L-Serine. O-Phospho-L-serine + H2O <=> L-Serine + Orthophosphate (R00582, EC 3.1.3.3). Catalysed by phosphoserine phosphatase: FIP56_04045.

## Reaction sequence 30
(1) alpha-D-Glucose <=> alpha-D-Glucose 6-phosphate. ATP + alpha-D-Glucose <=> ADP + alpha-D-Glucose 6-phosphate (R01786, EC 2.7.1.2). Catalysed by glucokinase: glk (FIP56_02355); glucokinase: FIP56_03250, FIP56_03520, FIP56_03525.
(2) alpha-D-Glucose 6-phosphate <=> D-Glucose 1-phosphate. D-Glucose 1-phosphate <=> alpha-D-Glucose 6-phosphate (R00959, EC 5.4.2.2). Catalysed by phosphoglucomutase: FIP56_08185.
(3) D-Glucose 1-phosphate <=> UDP-glucose. Reaction R00289 (galU), as in step 1 of reaction sequence 25.

## Reaction sequence 31
(1) Phosphatidate <=> CDP-diacylglycerol. CTP + Phosphatidate <=> Diphosphate + CDP-diacylglycerol (R01799, EC 2.7.7.41). Catalysed by phosphatidate cytidylyltransferase: FIP56_01160.
(2) CDP-diacylglycerol <=> Phosphatidylserine. CDP-diacylglycerol + L-Serine <=> CMP + Phosphatidylserine (R01800, EC 2.7.8.8). Catalysed by CDP-diacylglycerol---serine O-phosphatidyltransferase: FIP56_01830.
(3) Phosphatidylserine <=> Phosphatidylethanolamine. Phosphatidylserine <=> Phosphatidylethanolamine + CO2 (R02055, EC 4.1.1.65). Catalysed by phosphatidylserine decarboxylase: psd (FIP56_08445).

## Reaction sequence 32
(1) D-Fructose 6-phosphate <=> D-Mannose 6-phosphate. D-Mannose 6-phosphate <=> D-Fructose 6-phosphate (R00772, EC 5.3.1.8). Catalysed by mannose-6-phosphate isomerase: FIP56_02065.
(2) D-Mannose 6-phosphate <=> D-Mannose 1-phosphate (R01818, EC 5.4.2.8). Catalysed by phosphomannomutase: FIP56_02870.
(3) D-Mannose 1-phosphate <=> GDP-mannose. GTP + D-Mannose 1-phosphate <=> Diphosphate + GDP-mannose (R00885, EC 2.7.7.13). Catalysed by mannose-1-phosphate guanylyltransferase: FIP56_02865.

## Reaction sequence 33
(1) L-Glutamate <=> gamma-L-Glutamyl-L-cysteine. ATP + L-Glutamate + L-Cysteine <=> ADP + Orthophosphate + gamma-L-Glutamyl-L-cysteine (R00894, EC 6.3.2.2). Catalysed by glutamate---cysteine ligase: gshA (FIP56_01435).
(2) gamma-L-Glutamyl-L-cysteine <=> Glutathione. ATP + gamma-L-Glutamyl-L-cysteine + Glycine <=> ADP + Orthophosphate + Glutathione (R00497, EC 6.3.2.3). Catalysed by glutathione synthase: gshB (FIP56_05455).

## Reaction sequence 34
(1) Acetyl-CoA <=> Acetyl phosphate. Acetyl-CoA + Orthophosphate <=> CoA + Acetyl phosphate (R00230, EC 2.3.1.8). Catalysed by phosphate acetyltransferase: FIP56_00580.
(2) Acetyl phosphate <=> Acetate. ATP + Acetate <=> ADP + Acetyl phosphate (R00315, EC 2.7.2.1). Catalysed by acetate kinase: FIP56_00575.

## Reaction sequence 35
(1) Starch <=> D-Glucose 1-phosphate. Starch + Orthophosphate <=> Amylose + D-Glucose 1-phosphate (R02111, EC 2.4.1.1). Catalysed by glycogen phosphorylase: FIP56_08170; 4-alpha-glucanotransferase: malQ (FIP56_08165); pullulanase: pulA (FIP56_08195).
(2) D-Glucose 1-phosphate <=> D-Glucose 6-phosphate (R08639, EC 5.4.2.2). Catalysed by phosphoglucomutase: FIP56_08185.

## Reaction sequence 36
(1) L-Proline <=> (S)-1-Pyrroline-5-carboxylate. L-Proline + Quinone <=> (S)-1-Pyrroline-5-carboxylate + Hydroquinone (R01253, EC 1.5.5.2). Catalysed by RHH-type transcriptional regulator, proline utilization regulon repressor / proline dehydrogenase / delta 1-pyrroline-5-carboxylate dehydrogenase: putA (FIP56_04930).
(2) (S)-1-Pyrroline-5-carboxylate <=> L-Glutamate 5-semialdehyde. L-Glutamate 5-semialdehyde <=> (S)-1-Pyrroline-5-carboxylate + H2O (R03314). Non-enzymatic.
(3) L-Glutamate 5-semialdehyde <=> L-Glutamate. L-Glutamate 5-semialdehyde + NADP+ + H2O <=> L-Glutamate + NADPH + H+ (R13148, EC 1.2.1.88). Catalysed by RHH-type transcriptional regulator, proline utilization regulon repressor / proline dehydrogenase / delta 1-pyrroline-5-carboxylate dehydrogenase: putA.

## Reaction sequence 37
(1) UDP-N-acetyl-alpha-D-glucosamine <=> UDP-N-acetyl-D-mannosamine (R00420, EC 5.1.3.14). Catalysed by UDP-N-acetylglucosamine 2-epimerase (non-hydrolysing): FIP56_02735.
(2) UDP-N-acetyl-D-mannosamine <=> UDP-N-acetyl-D-mannosaminouronate. UDP-N-acetyl-D-mannosamine + 2 NAD+ + H2O <=> UDP-N-acetyl-D-mannosaminouronate + 2 NADH + 2 H+ (R03317, EC 1.1.1.336). Catalysed by UDP-N-acetyl-D-mannosaminuronic acid dehydrogenase: wecC (FIP56_02740).

## Reaction sequence 38 (genes listed for only part of it)
(1) Palmitoyl-CoA <=> trans-Hexadec-2-enoyl-CoA. Palmitoyl-CoA + FAD <=> trans-Hexadec-2-enoyl-CoA + FADH2 (R01279, EC 1.3.99.-). Catalysed by acyl-CoA dehydrogenase: FIP56_02675.
(2) trans-Hexadec-2-enoyl-CoA <=> (S)-3-Hydroxyhexadecanoyl-CoA. Reaction R04738. No gene is listed for this step.
(3) (S)-3-Hydroxyhexadecanoyl-CoA <=> 3-Oxopalmitoyl-CoA. (S)-3-Hydroxyhexadecanoyl-CoA + NAD+ <=> 3-Oxopalmitoyl-CoA + NADH + H+ (R04737, EC 1.1.1.35). Catalysed by 3-hydroxyacyl-CoA dehydrogenase: FIP56_02670.
(4) 3-Oxopalmitoyl-CoA <=> Tetradecanoyl-CoA + Acetyl-CoA. Tetradecanoyl-CoA + Acetyl-CoA <=> CoA + 3-Oxopalmitoyl-CoA (R03991, EC 2.3.1.16). Catalysed by acetyl-CoA acyltransferase: FIP56_02665.
(5) Tetradecanoyl-CoA <=> trans-Tetradec-2-enoyl-CoA. Tetradecanoyl-CoA + FAD <=> trans-Tetradec-2-enoyl-CoA + FADH2 (R03990, EC 1.3.99.-). Catalysed by acyl-CoA dehydrogenase: FIP56_02675.
(6) trans-Tetradec-2-enoyl-CoA <=> (S)-3-Hydroxytetradecanoyl-CoA. Reaction R04740. No gene is listed for this step.
(7) (S)-3-Hydroxytetradecanoyl-CoA <=> 3-Oxotetradecanoyl-CoA. (S)-3-Hydroxytetradecanoyl-CoA + NAD+ <=> 3-Oxotetradecanoyl-CoA + NADH (R04739, EC 1.1.1.35). Catalysed by 3-hydroxyacyl-CoA dehydrogenase: FIP56_02670.
(8) 3-Oxotetradecanoyl-CoA <=> Lauroyl-CoA + Acetyl-CoA. Lauroyl-CoA + Acetyl-CoA <=> CoA + 3-Oxotetradecanoyl-CoA (R03858, EC 2.3.1.16). Catalysed by acetyl-CoA acyltransferase: FIP56_02665.
(9) Lauroyl-CoA <=> 2-trans-Dodecenoyl-CoA. Lauroyl-CoA + FAD <=> 2-trans-Dodecenoyl-CoA + FADH2 (R03857, EC 1.3.99.-). Catalysed by acyl-CoA dehydrogenase: FIP56_02675.
(10) 2-trans-Dodecenoyl-CoA <=> (S)-3-Hydroxydodecanoyl-CoA. Reaction R04170. No gene is listed for this step.
(11) (S)-3-Hydroxydodecanoyl-CoA <=> 3-Oxododecanoyl-CoA. (S)-3-Hydroxydodecanoyl-CoA + NAD+ <=> 3-Oxododecanoyl-CoA + NADH + H+ (R04741, EC 1.1.1.35). Catalysed by 3-hydroxyacyl-CoA dehydrogenase: FIP56_02670.
(12) 3-Oxododecanoyl-CoA <=> Decanoyl-CoA + Acetyl-CoA. Decanoyl-CoA + Acetyl-CoA <=> CoA + 3-Oxododecanoyl-CoA (R04742, EC 2.3.1.16). Catalysed by acetyl-CoA acyltransferase: FIP56_02665.
(13) Decanoyl-CoA <=> trans-Dec-2-enoyl-CoA. Decanoyl-CoA + FAD <=> trans-Dec-2-enoyl-CoA + FADH2 (R04754, EC 1.3.99.-). Catalysed by acyl-CoA dehydrogenase: FIP56_02675.
(14) trans-Dec-2-enoyl-CoA <=> (S)-Hydroxydecanoyl-CoA. Reaction R04744. No gene is listed for this step.
(15) (S)-Hydroxydecanoyl-CoA <=> 3-Oxodecanoyl-CoA. (S)-Hydroxydecanoyl-CoA + NAD+ <=> 3-Oxodecanoyl-CoA + NADH + H+ (R04743, EC 1.1.1.35). Catalysed by 3-hydroxyacyl-CoA dehydrogenase: FIP56_02670.
(16) 3-Oxodecanoyl-CoA <=> Octanoyl-CoA + Acetyl-CoA. Octanoyl-CoA + Acetyl-CoA <=> CoA + 3-Oxodecanoyl-CoA (R03778, EC 2.3.1.16). Catalysed by acetyl-CoA acyltransferase: FIP56_02665.
(17) Octanoyl-CoA <=> trans-Oct-2-enoyl-CoA. Octanoyl-CoA + FAD <=> trans-Oct-2-enoyl-CoA + FADH2 (R03777, EC 1.3.99.-). Catalysed by acyl-CoA dehydrogenase: FIP56_02675.
(18) trans-Oct-2-enoyl-CoA <=> (S)-3-Hydroxyoctanoyl-CoA. Reaction R04746. No gene is listed for this step.
(19) (S)-3-Hydroxyoctanoyl-CoA <=> 3-Oxooctanoyl-CoA. (S)-3-Hydroxyoctanoyl-CoA + NAD+ <=> 3-Oxooctanoyl-CoA + NADH + H+ (R04745, EC 1.1.1.35). Catalysed by 3-hydroxyacyl-CoA dehydrogenase: FIP56_02670.
(20) 3-Oxooctanoyl-CoA <=> Hexanoyl-CoA + Acetyl-CoA. Hexanoyl-CoA + Acetyl-CoA <=> CoA + 3-Oxooctanoyl-CoA (R04747, EC 2.3.1.16). Catalysed by acetyl-CoA acyltransferase: FIP56_02665.
(21) Hexanoyl-CoA <=> trans-Hex-2-enoyl-CoA. Hexanoyl-CoA + FAD <=> trans-Hex-2-enoyl-CoA + FADH2 (R04751, EC 1.3.99.-). Catalysed by acyl-CoA dehydrogenase: FIP56_02675.
(22) trans-Hex-2-enoyl-CoA <=> (S)-Hydroxyhexanoyl-CoA. Reaction R04749. No gene is listed for this step.
(23) (S)-Hydroxyhexanoyl-CoA <=> 3-Oxohexanoyl-CoA. (S)-Hydroxyhexanoyl-CoA + NAD+ <=> 3-Oxohexanoyl-CoA + NADH + H+ (R04748, EC 1.1.1.35). Catalysed by 3-hydroxyacyl-CoA dehydrogenase: FIP56_02670.
(24) 3-Oxohexanoyl-CoA <=> Butanoyl-CoA + Acetyl-CoA. Acetyl-CoA + Butanoyl-CoA <=> CoA + 3-Oxohexanoyl-CoA (R01177, EC 2.3.1.16). Catalysed by acetyl-CoA acyltransferase: FIP56_02665.
(25) Butanoyl-CoA <=> Crotonoyl-CoA. Butanoyl-CoA + FAD <=> FADH2 + Crotonoyl-CoA (R01175, EC 1.3.99.-). Catalysed by acyl-CoA dehydrogenase: FIP56_02675.
(26) Crotonoyl-CoA <=> (S)-3-Hydroxybutanoyl-CoA. Reaction R03026. No gene is listed for this step.
(27) (S)-3-Hydroxybutanoyl-CoA <=> Acetoacetyl-CoA. (S)-3-Hydroxybutanoyl-CoA + NAD+ <=> Acetoacetyl-CoA + NADH + H+ (R01975, EC 1.1.1.35). Catalysed by 3-hydroxyacyl-CoA dehydrogenase: FIP56_02670.
(28) Acetoacetyl-CoA <=> Acetyl-CoA. 2 Acetyl-CoA <=> CoA + Acetoacetyl-CoA (R00238, EC 2.3.1.16). Catalysed by acetyl-CoA acyltransferase: FIP56_02665.

## Reaction sequence 39 (genes listed for only part of it)
(1) GTP <=> Formamidopyrimidine nucleoside triphosphate. GTP + H2O <=> Formamidopyrimidine nucleoside triphosphate (R00428, EC 3.5.4.16). Catalysed by GTP cyclohydrolase IA: folE (FIP56_05690).
(2) Formamidopyrimidine nucleoside triphosphate <=> 2,5-Diaminopyrimidine nucleoside triphosphate. Formamidopyrimidine nucleoside triphosphate + H2O <=> 2,5-Diaminopyrimidine nucleoside triphosphate + Formate (R05046, EC 3.5.4.16). Catalysed by GTP cyclohydrolase IA: folE.
(3) 2,5-Diaminopyrimidine nucleoside triphosphate <=> 2,5-Diamino-6-(5'-triphosphoryl-3',4'-trihydroxy-2'-oxopentyl)-amino-4-oxopyrimidine (R05048, EC 3.5.4.16). Catalysed by GTP cyclohydrolase IA: folE.
(4) 2,5-Diamino-6-(5'-triphosphoryl-3',4'-trihydroxy-2'-oxopentyl)-amino-4-oxopyrimidine <=> 7,8-Dihydroneopterin 3'-triphosphate. 7,8-Dihydroneopterin 3'-triphosphate + H2O <=> 2,5-Diamino-6-(5'-triphosphoryl-3',4'-trihydroxy-2'-oxopentyl)-amino-4-oxopyrimidine (R04639, EC 3.5.4.16). Catalysed by GTP cyclohydrolase IA: folE.
(5) 7,8-Dihydroneopterin 3'-triphosphate <=> Dihydroneopterin phosphate. Reaction R04638. No gene is listed for this step.
(6) Dihydroneopterin phosphate <=> 7,8-Dihydroneopterin. Reaction R04621. No gene is listed for this step.
(7) 7,8-Dihydroneopterin <=> 6-(Hydroxymethyl)-7,8-dihydropterin. 7,8-Dihydroneopterin <=> Glycolaldehyde + 6-(Hydroxymethyl)-7,8-dihydropterin (R03504, EC 4.1.2.25). Catalysed by 7,8-dihydroneopterin aldolase/epimerase/oxygenase: FIP56_05220.
(8) 6-(Hydroxymethyl)-7,8-dihydropterin <=> 6-Hydroxymethyl-7,8-dihydropterin diphosphate. ATP + 6-(Hydroxymethyl)-7,8-dihydropterin <=> AMP + 6-Hydroxymethyl-7,8-dihydropterin diphosphate (R03503, EC 2.7.6.3). Catalysed by 2-amino-4-hydroxy-6-hydroxymethyldihydropteridine diphosphokinase / dihydropteroate synthase: folP (FIP56_05215).
(9) From the product of step 7: 6-(Hydroxymethyl)-7,8-dihydropterin <=> Dihydropteroate. 6-(Hydroxymethyl)-7,8-dihydropterin + 4-Aminobenzoate <=> Dihydropteroate + H2O (R03066, EC 2.5.1.15). Catalysed by 2-amino-4-hydroxy-6-hydroxymethyldihydropteridine diphosphokinase / dihydropteroate synthase: folP.
(10) From the product of step 8: 6-Hydroxymethyl-7,8-dihydropterin diphosphate <=> Dihydropteroate. 6-Hydroxymethyl-7,8-dihydropterin diphosphate + 4-Aminobenzoate <=> Diphosphate + Dihydropteroate (R03067, EC 2.5.1.15). Catalysed by 2-amino-4-hydroxy-6-hydroxymethyldihydropteridine diphosphokinase / dihydropteroate synthase: folP.
(11) Dihydropteroate <=> Dihydrofolate. ATP + Dihydropteroate + L-Glutamate <=> ADP + Orthophosphate + Dihydrofolate (R02237, EC 6.3.2.12, 6.3.2.17). Catalysed by dihydrofolate synthase / folylpolyglutamate synthase: FIP56_01415.
(12) Dihydrofolate <=> Tetrahydrofolate. Tetrahydrofolate + NAD+ <=> Dihydrofolate + NADH + H+ (R00936, EC 1.5.1.3). Catalysed by dihydrofolate reductase: FIP56_01120. Alternatively: Tetrahydrofolate + NADP+ <=> Dihydrofolate + NADPH + H+ (R00939, EC 1.5.1.3). Catalysed by dihydrofolate reductase: FIP56_01120.

## Reaction sequence 40
(1) UDP-N-acetyl-alpha-D-glucosamine <=> UDP-3-O-(3-hydroxytetradecanoyl)-N-acetylglucosamine. (3R)-3-Hydroxytetradecanoyl-[acyl-carrier protein] + UDP-N-acetyl-alpha-D-glucosamine <=> Acyl-carrier protein + UDP-3-O-(3-hydroxytetradecanoyl)-N-acetylglucosamine (R04567, EC 2.3.1.129). Catalysed by UDP-N-acetylglucosamine acyltransferase: lpxA (FIP56_02445).
(2) UDP-3-O-(3-hydroxytetradecanoyl)-N-acetylglucosamine <=> UDP-3-O-(3-hydroxytetradecanoyl)-D-glucosamine. UDP-3-O-(3-hydroxytetradecanoyl)-N-acetylglucosamine + H2O <=> UDP-3-O-(3-hydroxytetradecanoyl)-D-glucosamine + Acetate (R04587, EC 3.5.1.108). Catalysed by UDP-3-O-[3-hydroxymyristoyl] N-acetylglucosamine deacetylase: FIP56_00775.
(3) UDP-3-O-(3-hydroxytetradecanoyl)-D-glucosamine <=> UDP-2,3-bis(3-hydroxytetradecanoyl)glucosamine. UDP-3-O-(3-hydroxytetradecanoyl)-D-glucosamine + (3R)-3-Hydroxytetradecanoyl-[acyl-carrier protein] <=> UDP-2,3-bis(3-hydroxytetradecanoyl)glucosamine + Acyl-carrier protein (R04550, EC 2.3.1.191). Catalysed by UDP-3-O-[3-hydroxymyristoyl] glucosamine N-acyltransferase: lpxD (FIP56_02435).
(4) UDP-2,3-bis(3-hydroxytetradecanoyl)glucosamine <=> Lipid X. UDP-2,3-bis(3-hydroxytetradecanoyl)glucosamine + H2O <=> UMP + Lipid X (R04549, EC 3.6.1.54). Catalysed by UDP-2,3-diacylglucosamine hydrolase: FIP56_08100.
(5) UDP-2,3-bis(3-hydroxytetradecanoyl)glucosamine + Lipid X <=> Lipid A disaccharide. UDP-2,3-bis(3-hydroxytetradecanoyl)glucosamine + Lipid X <=> UDP + Lipid A disaccharide (R04606, EC 2.4.1.182). Catalysed by lipid-A-disaccharide synthase: lpxB (FIP56_02450).
(6) Lipid A disaccharide <=> 2,3,2'3'-Tetrakis(3-hydroxytetradecanoyl)-D-glucosaminyl-1,6-beta-D-glucosamine 1,4'-bisphosphate. ATP + Lipid A disaccharide <=> ADP + 2,3,2'3'-Tetrakis(3-hydroxytetradecanoyl)-D-glucosaminyl-1,6-beta-D-glucosamine 1,4'-bisphosphate (R04657, EC 2.7.1.130). Catalysed by tetraacyldisaccharide 4'-kinase: FIP56_09155.
(7) 2,3,2'3'-Tetrakis(3-hydroxytetradecanoyl)-D-glucosaminyl-1,6-beta-D-glucosamine 1,4'-bisphosphate <=> 3-Deoxy-D-manno-octulosonyl-lipid IV(A). 2,3,2'3'-Tetrakis(3-hydroxytetradecanoyl)-D-glucosaminyl-1,6-beta-D-glucosamine 1,4'-bisphosphate + CMP-3-deoxy-D-manno-octulosonate <=> 3-Deoxy-D-manno-octulosonyl-lipid IV(A) + CMP (R04658, EC 2.4.99.12). Catalysed by 3-deoxy-D-manno-octulosonic-acid transferase: FIP56_02490.
(8) 3-Deoxy-D-manno-octulosonyl-lipid IV(A) <=> KDO2-lipid IVA. 3-Deoxy-D-manno-octulosonyl-lipid IV(A) + CMP-3-deoxy-D-manno-octulosonate <=> KDO2-lipid IVA + CMP (R05074, EC 2.4.99.13). Catalysed by 3-deoxy-D-manno-octulosonic-acid transferase: FIP56_02490.

Name of this pathway: Metabolic pathways - Francisella sp. LA112445
KEGG pathway frl01100
